Pathway: Metabolic pathways - Luteibacter flocculans (part 5 of 7)
KEGG pathway lfl01100
Organism: Luteibacter flocculans (Prokaryotes > Bacteria > other Gammaproteobacteria > Luteibacter)
The steps and any description are KEGG's general ones. This genome's genes are matched to them by orthology.

Further reactions:
- Coproporphyrin III <=> Fe-coproporphyrin III. Fe-coproporphyrin III + 2 H+ <=> Coproporphyrin III + Fe2+ (R11329, EC 4.99.1.9). Catalysed by protoporphyrin/coproporphyrin ferrochelatase: IM816_01915.
- Oxaloacetate <=> L-Aspartate. L-Aspartate + 2-Oxoglutarate <=> Oxaloacetate + L-Glutamate (R00355, EC 2.6.1.1). Catalysed by aspartate aminotransferase: IM816_07050.
- Pyruvate <=> L-Alanine. L-Alanine + 2-Oxoglutarate <=> Pyruvate + L-Glutamate (R00258, EC 2.6.1.2). Catalysed by alanine-synthesizing transaminase: IM816_01580.
- Anthraniloyl-CoA <=> 2-Methylquinolin-4-ol. Anthraniloyl-CoA + 2 Malonyl-CoA <=> 2-Methylquinolin-4-ol + 3 CO2 + 3 CoA (R12049, EC 2.3.1.-). Catalysed by acyl carrier protein: acpP (IM816_11205), IM816_12350, IM816_12380, IM816_17445, acpP (IM816_18440).
- Indoleglycerol phosphate <=> Indole. Indoleglycerol phosphate <=> Indole + D-Glyceraldehyde 3-phosphate (R02340, EC 4.2.1.20). Catalysed by tryptophan synthase alpha chain: IM816_06755; tryptophan synthase beta chain: trpB.
- Acetate <=> Acetyl-CoA. ATP + Acetate + CoA <=> AMP + Diphosphate + Acetyl-CoA (R00235, EC 6.2.1.1). Catalysed by acetyl-CoA synthetase: acs (IM816_18565).
- 5,10-Methylenetetrahydrofolate <=> 5-Methyltetrahydrofolate. 5-Methyltetrahydrofolate + NAD+ <=> 5,10-Methylenetetrahydrofolate + NADH + H+ (R07168, EC 1.5.1.54). Catalysed by methylenetetrahydrofolate reductase (NADH): metF (IM816_15635).
- Thiamin monophosphate <=> Thiamine. Thiamin monophosphate + H2O <=> Thiamine + Orthophosphate (R02135, EC 3.1.3.100). Catalysed by ribosome biogenesis GTPase / thiamine phosphate phosphatase: rsgA (IM816_01585).
- 2-trans,6-trans-Farnesal <=> Farnesoic acid. 2-trans,6-trans-Farnesal + NAD+ + H2O <=> Farnesoic acid + NADH + H+ (R08146, EC 1.2.1.3). Catalysed by aldehyde dehydrogenase (NAD+): IM816_06295, IM816_12290.
- L-Threonine <=> 2-Oxobutanoate. L-Threonine <=> 2-Oxobutanoate + Ammonia (R00996, EC 4.3.1.19). Catalysed by threonine dehydratase: IM816_01055.
- (Gal)1 (GlcNAc)2 (S)1 <=> (Gal)1 (GlcNAc)1 (S)1. G13074 + H2O <=> G01391 + N-Acetyl-D-glucosamine (R07809, EC 3.2.1.52). Catalysed by hexosaminidase: IM816_00475, IM816_04390.
- (Gal)1 (GlcNAc)2 (S)2 <=> (Gal)1 (GlcNAc)1 (S)1. G13073 + H2O <=> G01391 + N-Acetyl-D-glucosamine 6-sulfate (R07810, EC 3.2.1.52). Catalysed by hexosaminidase: IM816_00475, IM816_04390.
- L-Tryptophan <=> 7-Chloro-L-tryptophan. L-Tryptophan + FADH2 + Cl- + Oxygen + H+ <=> 7-Chloro-L-tryptophan + FAD + 2 H2O (R09570, EC 1.14.19.9). Catalysed by tryptophan 7-halogenase: IM816_00240, IM816_09085.
- 7,8-Dihydroneopterin 3'-triphosphate <=> 6-Pyruvoyltetrahydropterin. 7,8-Dihydroneopterin 3'-triphosphate <=> 6-Pyruvoyltetrahydropterin + Triphosphate (R04286, EC 4.2.3.12). Catalysed by 6-pyruvoyltetrahydropterin/6-carboxytetrahydropterin synthase: queD.
- Ammonia <=> L-Glutamine. ATP + L-Glutamate + Ammonia <=> ADP + Orthophosphate + L-Glutamine (R00253, EC 6.3.1.2). Catalysed by glutamine synthetase: glnA (IM816_18215).
- (2R)-3-Sulfolactate <=> 3-Sulfopyruvate. (2R)-3-Sulfolactate + NAD+ <=> 3-Sulfopyruvate + NADH + H+ (R07136, EC 1.1.1.37). Catalysed by malate dehydrogenase: IM816_07055.
- L-Arginine <=> L-Ornithine + Urea. L-Arginine + H2O <=> L-Ornithine + Urea (R00551, EC 3.5.3.1). Catalysed by arginase: rocF (IM816_14715).
- 3-Oxopropanoate <=> Acetyl-CoA. 3-Oxopropanoate + CoA + NAD+ <=> Acetyl-CoA + CO2 + NADH + H+ (R00705, EC 1.2.1.18, 1.2.1.27). Catalysed by malonate-semialdehyde dehydrogenase (acetylating) / methylmalonate-semialdehyde dehydrogenase: IM816_15040.
- 3-Oxopropanoate <=> Acetyl-CoA. 3-Oxopropanoate + CoA + NADP+ <=> Acetyl-CoA + CO2 + NADPH + H+ (R00706, EC 1.2.1.18). Catalysed by malonate-semialdehyde dehydrogenase (acetylating) / methylmalonate-semialdehyde dehydrogenase: IM816_15040.
- Acetoacetate <=> (R)-3-Hydroxybutanoate. (R)-3-Hydroxybutanoate + NAD+ <=> Acetoacetate + NADH + H+ (R01361, EC 1.1.1.30). Catalysed by 3-hydroxybutyrate dehydrogenase: IM816_18205.
- GTP <=> (8S)-3',8-Cyclo-7,8-dihydroguanosine 5'-triphosphate. GTP + S-Adenosyl-L-methionine + Reduced acceptor <=> (8S)-3',8-Cyclo-7,8-dihydroguanosine 5'-triphosphate + 5'-Deoxyadenosine + L-Methionine + Acceptor (R09394, EC 4.1.99.22). Catalysed by GTP 3',8-cyclase: moaA (IM816_13760).
- Precursor Z <=> Molybdopterin. Precursor Z + 2 Thiocarboxy-[sulfur-carrier protein] <=> Molybdopterin + 2 Sulfur-carrier protein (R09395, EC 2.8.1.12). Catalysed by molybdopterin synthase catalytic subunit: IM816_13750.
- Adenylated molybdopterin <=> Molybdoenzyme molybdenum cofactor. Adenylated molybdopterin + Molybdate <=> Molybdoenzyme molybdenum cofactor + AMP + H2O (R09735, EC 2.10.1.1). Catalysed by molybdopterin molybdotransferase: IM816_13740, IM816_15535.
- L-Serine <=> Pyruvate. L-Serine <=> Pyruvate + Ammonia (R00220, EC 4.3.1.17, 4.3.1.19). Catalysed by L-serine dehydratase: IM816_13940; threonine dehydratase: IM816_01055.
- 3-Aminopropanal <=> beta-Alanine. 3-Aminopropanal + NAD+ + H2O <=> beta-Alanine + NADH + H+ (R00904, EC 1.2.1.3). Catalysed by aldehyde dehydrogenase (NAD+): IM816_06295, IM816_12290.
- 8-Amino-7-(carboxyamino)nonanoate <=> Dethiobiotin. 8-Amino-7-(carboxyamino)nonanoate + ATP <=> Dethiobiotin + ADP + Orthophosphate (R12934, EC 6.3.3.3). Catalysed by dethiobiotin synthetase: bioD.
- CDP-4-dehydro-6-deoxy-D-glucose <=> CDP-4-dehydro-3,6-dideoxy-D-glucose. CDP-4-dehydro-3,6-dideoxy-D-glucose + NAD+ + H2O <=> CDP-4-dehydro-6-deoxy-D-glucose + NADH + H+ (R03391, EC 1.17.1.1). Catalysed by CDP-4-dehydro-6-deoxyglucose reductase, E3: IM816_16305.
- CDP-4-dehydro-6-deoxy-D-glucose <=> CDP-4-dehydro-3,6-dideoxy-D-glucose. CDP-4-dehydro-3,6-dideoxy-D-glucose + NADP+ + H2O <=> CDP-4-dehydro-6-deoxy-D-glucose + NADPH + H+ (R03392, EC 1.17.1.1). Catalysed by CDP-4-dehydro-6-deoxyglucose reductase, E3: IM816_16305.
- L-Histidine <=> Hercynine. L-Histidine + 3 S-Adenosyl-L-methionine + H+ <=> Hercynine + 3 S-Adenosyl-L-homocysteine (R01169, EC 2.1.1.44). Catalysed by L-histidine Nalpha-methyltransferase: egtD (IM816_06160).
- S-Adenosyl-L-homocysteine <=> L-Homocysteine. S-Adenosyl-L-homocysteine + H2O <=> Adenosine + L-Homocysteine (R00192, EC 3.13.2.1). Catalysed by adenosylhomocysteinase: IM816_15625.
- 1D-myo-Inositol 3-phosphate <=> myo-Inositol. 1D-myo-Inositol 3-phosphate + H2O <=> myo-Inositol + Orthophosphate (R01187, EC 3.1.3.25). Catalysed by myo-inositol-1(or 4)-monophosphatase: IM816_14170.
- L-Arginine <=> Agmatine. L-Arginine <=> Agmatine + CO2 (R00566, EC 4.1.1.19). Catalysed by arginine decarboxylase: speA (IM816_00850).
- gamma-L-Glutamylputrescine <=> gamma-Glutamyl-gamma-aminobutyraldehyde. gamma-L-Glutamylputrescine + H2O + Oxygen <=> gamma-Glutamyl-gamma-aminobutyraldehyde + Ammonia + Hydrogen peroxide (R07415, EC 1.4.3.-). Catalysed by gamma-glutamylputrescine oxidase: IM816_09665.
- (S)-Malate <=> Pyruvate + CO2. (S)-Malate + NADP+ <=> Pyruvate + CO2 + NADPH + H+ (R00216, EC 1.1.1.40). Catalysed by malate dehydrogenase (oxaloacetate-decarboxylating)(NADP+): IM816_16700.
- Sulfate <=> Adenylyl sulfate. ATP + Sulfate <=> Diphosphate + Adenylyl sulfate (R00529, EC 2.7.7.4). Catalysed by sulfate adenylyltransferase: IM816_04420.
- Sulfite <=> Hydrogen sulfide. Hydrogen sulfide + 3 NADP+ + 3 H2O <=> Sulfite + 3 NADPH + 3 H+ (R00858, EC 1.8.1.2). Catalysed by sulfite reductase (NADPH) flavoprotein alpha-component: IM816_13805.
- sn-Glycerol 3-phosphate <=> 1-Acyl-sn-glycerol 3-phosphate. sn-Glycerol 3-phosphate + Acyl-CoA <=> 1-Acyl-sn-glycerol 3-phosphate + CoA (R00851, EC 2.3.1.15). Catalysed by glycerol-3-phosphate O-acyltransferase: plsB (IM816_17130).
- 2,5-Dioxopentanoate <=> 2-Oxoglutarate. 2,5-Dioxopentanoate + NADP+ + H2O <=> 2-Oxoglutarate + NADPH + H+ (R00264, EC 1.2.1.3). Catalysed by aldehyde dehydrogenase (NAD+): IM816_06295, IM816_12290.
- (S)-1-Pyrroline-5-carboxylate <=> L-Proline. L-Proline + NAD+ <=> (S)-1-Pyrroline-5-carboxylate + NADH + H+ (R01248, EC 1.5.1.2). Catalysed by pyrroline-5-carboxylate reductase: IM816_13180.
- 4-Amino-5-hydroxymethyl-2-methylpyrimidine diphosphate + 4-Methyl-5-(2-phosphooxyethyl)thiazole <=> Thiamin monophosphate. 4-Amino-5-hydroxymethyl-2-methylpyrimidine diphosphate + 4-Methyl-5-(2-phosphooxyethyl)thiazole <=> Diphosphate + Thiamin monophosphate (R03223, EC 2.5.1.3). Catalysed by thiamine-phosphate pyrophosphorylase: IM816_15865.
- 3-(Methylthio)propanoyl-CoA <=> 3-(Methylthio)acryloyl-CoA. 3-(Methylthio)propanoyl-CoA + Acceptor <=> 3-(Methylthio)acryloyl-CoA + Reduced acceptor (R11130, EC 1.3.99.41). Catalysed by 3-(methylsulfanyl)propanoyl-CoA dehydrogenase: IM816_03220.
- Prephenate <=> L-Arogenate. Oxaloacetate + L-Arogenate <=> L-Aspartate + Prephenate (R01731, EC 2.6.1.57). Catalysed by aromatic-amino-acid transaminase: IM816_17180.
- L-Arogenate <=> L-Phenylalanine. L-Arogenate <=> L-Phenylalanine + H2O + CO2 (R00691, EC 4.2.1.51). Catalysed by chorismate mutase / prephenate dehydratase: pheA.
- D-Arginine <=> 5-Guanidino-2-oxopentanoate. D-Arginine + Acceptor + H2O <=> 5-Guanidino-2-oxopentanoate + Ammonia + Reduced acceptor (R11018, EC 1.4.99.6). Catalysed by D-arginine dehydrogenase: IM816_02835.
- Hexadecanoic acid <=> Palmitoyl-CoA. ATP + Hexadecanoic acid + CoA <=> AMP + Palmitoyl-CoA + Diphosphate (R01280, EC 6.2.1.3). Catalysed by long-chain-fatty-acid---CoA ligase: IM816_05520.
- Ubiquinone + NADH + H+ => Ubiquinol + NAD+. Ubiquinone + NADH + H+ + 4 H+ <=> Ubiquinol + NAD+ + 4 H+ (R11945, EC 7.1.1.2). Catalysed by NADH-quinone oxidoreductase subunit E: nuoE (IM816_11140); NADH-quinone oxidoreductase subunit F: nuoF (IM816_11135); NADH-quinone oxidoreductase subunit G: IM816_11130; NADH-quinone oxidoreductase subunit H: nuoH (IM816_11125); NADH-quinone oxidoreductase subunit I: nuoI (IM816_11120); NADH-quinone oxidoreductase subunit J: IM816_11115; NADH-quinone oxidoreductase subunit K: nuoK (IM816_11110); NADH-quinone oxidoreductase subunit L: nuoL (IM816_11105); NADH-quinone oxidoreductase subunit M: IM816_11100; NADH-quinone oxidoreductase subunit N: nuoN (IM816_11095).
- D-Ribose 5-phosphate <=> 5-Phospho-alpha-D-ribose 1-diphosphate. ATP + D-Ribose 5-phosphate <=> AMP + 5-Phospho-alpha-D-ribose 1-diphosphate (R01049, EC 2.7.6.1). Catalysed by ribose-phosphate pyrophosphokinase: IM816_03710.
- 2-Oxoadipate <=> Glutaryl-CoA. 2-Oxoadipate + CoA + NAD+ <=> Glutaryl-CoA + CO2 + NADH + H+ (R01933, EC 1.2.1.-). Catalysed by dihydrolipoyl dehydrogenase: lpdA; 2-oxoglutarate dehydrogenase E2 component (dihydrolipoamide succinyltransferase): odhB.
- Malonyl-[acyl-carrier protein] + Hexadecanoyl-[acp] <=> 3-Oxostearoyl-[acp]. Hexadecanoyl-[acp] + Malonyl-[acyl-carrier protein] <=> 3-Oxostearoyl-[acp] + Acyl-carrier protein + CO2 (R07762, EC 2.3.1.179, 2.3.1.41). Catalysed by 3-oxoacyl-[acyl-carrier-protein] synthase I: IM816_12365, IM816_12405, IM816_17400; 3-oxoacyl-[acyl-carrier-protein] synthase II: fabF, IM816_12360.
- 3-Oxostearoyl-[acp] <=> (3R)-3-Hydroxyoctadecanoyl-[acyl-carrier protein]. 3-Oxostearoyl-[acp] + NADPH + H+ <=> (3R)-3-Hydroxyoctadecanoyl-[acyl-carrier protein] + NADP+ (R07763, EC 1.1.1.100). Catalysed by 3-oxoacyl-[acyl-carrier protein] reductase: IM816_09350, IM816_10630, fabG, IM816_12155, IM816_17260.
- (3R)-3-Hydroxyoctadecanoyl-[acyl-carrier protein] <=> (2E)-Octadecenoyl-[acp]. (3R)-3-Hydroxyoctadecanoyl-[acyl-carrier protein] <=> (2E)-Octadecenoyl-[acp] + H2O (R07764, EC 2.3.1.-, 4.2.1.-). Catalysed by 3-hydroxyacyl-[acyl-carrier-protein] dehydratase: fabZ, IM816_17440.
- Retinol <=> Retinal. Retinol + NAD+ <=> Retinal + NADH + H+ (R02124, EC 1.1.1.1). Catalysed by S-(hydroxymethyl)glutathione dehydrogenase / alcohol dehydrogenase: IM816_07265; alcohol dehydrogenase, propanol-preferring: IM816_08530, adhP (IM816_08615).
- CoA <=> Acyl-carrier protein. CoA + Apo-[acyl-carrier protein] <=> Adenosine 3',5'-bisphosphate + Acyl-carrier protein (R01625, EC 2.7.8.-). Catalysed by 4'-phosphopantetheinyl transferase: IM816_18580.
- Acyl-carrier protein <=> Pantetheine 4'-phosphate. Acyl-carrier protein + H2O <=> Pantetheine 4'-phosphate + Apo-[acyl-carrier protein] (R01623, EC 3.1.4.14). Catalysed by acyl carrier protein phosphodiesterase: IM816_01425.
- Pantetheine 4'-phosphate <=> Dephospho-CoA. Dephospho-CoA + H2O <=> Pantetheine 4'-phosphate + AMP (R03036, EC 3.6.1.9). Catalysed by nucleoside triphosphate diphosphatase: mazG (IM816_03425).
- (S)-3-Hydroxybutanoyl-CoA <=> (R)-3-Hydroxybutanoyl-CoA (R03276, EC 5.1.2.3). Catalysed by 3-hydroxyacyl-CoA dehydrogenase / enoyl-CoA hydratase / 3-hydroxybutyryl-CoA epimerase: IM816_07385.
- (R)-3-Hydroxybutanoyl-CoA <=> Poly-beta-hydroxybutyrate. n (R)-3-Hydroxybutanoyl-CoA <=> Poly-beta-hydroxybutyrate + n CoA (R04254, EC 2.3.1.304). Catalysed by poly[(R)-3-hydroxyalkanoate] polymerase subunit PhaC: IM816_10855.
- Poly-beta-hydroxybutyrate <=> (R)-3-((R)-3-Hydroxybutanoyloxy)butanoate. Poly-beta-hydroxybutyrate + H2O <=> Poly[(R)-3-hydroxybutanoate]x + (R)-3-((R)-3-Hydroxybutanoyloxy)butanoate (R05118, EC 3.1.1.75). Catalysed by poly(3-hydroxybutyrate) depolymerase: phaZ (IM816_03445).
- (R)-3-((R)-3-Hydroxybutanoyloxy)butanoate <=> (R)-3-Hydroxybutanoate. (R)-3-((R)-3-Hydroxybutanoyloxy)butanoate + H2O <=> 2 (R)-3-Hydroxybutanoate (R00048, EC 3.1.1.22). Catalysed by hydroxybutyrate-dimer hydrolase: IM816_07040.
- Crotonoyl-CoA <=> Butanoyl-CoA. Butanoyl-CoA + NAD+ <=> Crotonoyl-CoA + NADH + H+ (R01171, EC 1.3.1.44). Catalysed by enoyl-[acyl-carrier protein] reductase / trans-2-enoyl-CoA reductase (NAD+): IM816_11420.
- 3-Oxopropanoate <=> beta-Alanine. beta-Alanine + 2-Oxoglutarate <=> 3-Oxopropanoate + L-Glutamate (R00908, EC 2.6.1.19). Catalysed by 4-aminobutyrate aminotransferase / (S)-3-amino-2-methylpropionate transaminase / 5-aminovalerate transaminase: IM816_14030.
- Propanoyl-CoA <=> Propanoyl phosphate. Propanoyl-CoA + Orthophosphate <=> Propanoyl phosphate + CoA (R00921, EC 2.3.1.8). Catalysed by phosphate acetyltransferase: IM816_09020.
- Propanoyl-CoA <=> 2-Methylacetoacetyl-CoA. Propanoyl-CoA + Acetyl-CoA <=> CoA + 2-Methylacetoacetyl-CoA (R00927, EC 2.3.1.16). Catalysed by acetyl-CoA acyltransferase: IM816_09650.
- Propanoyl-CoA <=> Enzyme N6-(S-propyldihydrolipoyl)lysine. Propanoyl-CoA + Enzyme N6-(dihydrolipoyl)lysine <=> CoA + Enzyme N6-(S-propyldihydrolipoyl)lysine (R10998, EC 2.3.1.168). Catalysed by 2-oxoisovalerate dehydrogenase E2 component (dihydrolipoyl transacylase): IM816_14695.
- L-Glutamate <=> L-Glutamine. L-Glutamine + H2O <=> L-Glutamate + Ammonia (R00256, EC 6.3.5.5). Catalysed by carbamoyl-phosphate synthase large subunit: carB; carbamoyl-phosphate synthase small subunit: carA.
- 2-Oxoglutaramate <=> 2-Oxoglutarate. 2-Oxoglutaramate + H2O <=> 2-Oxoglutarate + Ammonia (R00269, EC 3.5.1.3). Catalysed by omega-amidase: IM816_09750.
- 2-Oxoglutarate <=> L-Glutamate. 2 L-Glutamate + NADP+ <=> L-Glutamine + 2-Oxoglutarate + NADPH + H+ (R00114, EC 1.4.1.13). Catalysed by glutamate synthase (NADPH) large chain: gltB; glutamate synthase (NADPH) small chain: IM816_01960.
- L-Glutamate <=> (S)-1-Pyrroline-5-carboxylate. (S)-1-Pyrroline-5-carboxylate + NAD+ + 2 H2O <=> L-Glutamate + NADH + H+ (R00707, EC 1.2.1.88). Catalysed by RHH-type transcriptional regulator, proline utilization regulon repressor / proline dehydrogenase / delta 1-pyrroline-5-carboxylate dehydrogenase: putA.
- 2-Oxoglutarate <=> L-Glutamate. L-Glutamate + NAD+ + H2O <=> 2-Oxoglutarate + Ammonia + NADH + H+ (R00243, EC 1.4.1.2). Catalysed by glutamate dehydrogenase: IM816_12605.
- Glyoxylate <=> Glycolate. Glycolate + NADP+ <=> Glyoxylate + NADPH + H+ (R00465, EC 1.1.1.79). Catalysed by glyoxylate/hydroxypyruvate/2-ketogluconate reductase: IM816_06720.
- (4R)-4-Hydroxy-2-oxoglutarate <=> L-erythro-4-Hydroxyglutamate. L-erythro-4-Hydroxyglutamate + 2-Oxoglutarate <=> (4R)-4-Hydroxy-2-oxoglutarate + L-Glutamate (R05052, EC 2.6.1.1). Catalysed by aspartate aminotransferase: IM816_07050.
- L-erythro-4-Hydroxyglutamate <=> L-1-Pyrroline-3-hydroxy-5-carboxylate. L-1-Pyrroline-3-hydroxy-5-carboxylate + NAD+ + 2 H2O <=> L-erythro-4-Hydroxyglutamate + NADH + H+ (R04444, EC 1.2.1.88). Catalysed by RHH-type transcriptional regulator, proline utilization regulon repressor / proline dehydrogenase / delta 1-pyrroline-5-carboxylate dehydrogenase: putA.
- L-erythro-4-Hydroxyglutamate <=> L-1-Pyrroline-3-hydroxy-5-carboxylate. L-1-Pyrroline-3-hydroxy-5-carboxylate + NADP+ + 2 H2O <=> L-erythro-4-Hydroxyglutamate + NADPH + H+ (R04445, EC 1.2.1.88). Catalysed by RHH-type transcriptional regulator, proline utilization regulon repressor / proline dehydrogenase / delta 1-pyrroline-5-carboxylate dehydrogenase: putA.
- L-erythro-4-Hydroxyglutamate <=> L-4-Hydroxyglutamate semialdehyde. L-erythro-4-Hydroxyglutamate + NADH + H+ <=> L-4-Hydroxyglutamate semialdehyde + NAD+ + H2O (R05051, EC 1.2.1.88). Catalysed by RHH-type transcriptional regulator, proline utilization regulon repressor / proline dehydrogenase / delta 1-pyrroline-5-carboxylate dehydrogenase: putA.
- Glycine <=> L-2-Amino-3-oxobutanoic acid. Acetyl-CoA + Glycine <=> CoA + L-2-Amino-3-oxobutanoic acid (R00371, EC 2.3.1.29). Catalysed by glycine C-acetyltransferase: kbl (IM816_11085).
- Glycine <=> L-Threonine. L-Threonine <=> Glycine + Acetaldehyde (R00751, EC 4.1.2.48). Catalysed by threonine aldolase: ltaE (IM816_01400).
- L-Threonine <=> L-2-Amino-3-oxobutanoic acid. L-Threonine + NAD+ <=> L-2-Amino-3-oxobutanoic acid + NADH + H+ (R01465, EC 1.1.1.103). Catalysed by threonine 3-dehydrogenase: tdh (IM816_11075).
- Acetate <=> Acetyl adenylate. ATP + Acetate <=> Diphosphate + Acetyl adenylate (R00316, EC 6.2.1.1). Catalysed by acetyl-CoA synthetase: acs.
- Acetyl adenylate <=> Acetyl-CoA. Acetyl adenylate + CoA <=> AMP + Acetyl-CoA (R00236, EC 6.2.1.1). Catalysed by acetyl-CoA synthetase: acs.
- Acetaldehyde <=> Acetate. Acetaldehyde + NAD+ + H2O <=> Acetate + NADH + H+ (R00710, EC 1.2.1.3). Catalysed by aldehyde dehydrogenase (NAD+): IM816_06295, IM816_12290.
- Acetyl phosphate <=> Acetate. Acetyl phosphate + H2O <=> Acetate + Orthophosphate (R00317, EC 3.6.1.7). Catalysed by acylphosphatase: IM816_04520.
- Pyruvate <=> Acetyl-CoA. Pyruvate + CoA + NAD+ <=> Acetyl-CoA + CO2 + NADH + H+ (R00209, EC 1.2.1.104). Catalysed by pyruvate dehydrogenase E1 component: aceE (IM816_16695); dihydrolipoyl dehydrogenase: lpdA; pyruvate dehydrogenase E2 component (dihydrolipoyllysine-residue acetyltransferase): aceF (IM816_02360).
- Pyruvate <=> L-Cysteine. L-Cysteine + H2O <=> Hydrogen sulfide + Pyruvate + Ammonia (R00782, EC 4.4.1.1). Catalysed by cystathionine gamma-lyase: IM816_14495.
- L-Cystine <=> Thiocysteine. L-Cystine + H2O <=> Pyruvate + Ammonia + Thiocysteine (R02408, EC 4.4.1.1). Catalysed by cystathionine gamma-lyase: IM816_14495.
- L-Cysteate <=> 3-Sulfopyruvate. L-Cysteate + 2-Oxoglutarate <=> 3-Sulfopyruvate + L-Glutamate (R02433, EC 2.6.1.1). Catalysed by aspartate aminotransferase: IM816_07050.
- D-Alanine <=> D-Alanyl-D-alanine. ATP + 2 D-Alanine <=> ADP + Orthophosphate + D-Alanyl-D-alanine (R01150, EC 6.3.2.4). Catalysed by D-alanine-D-alanine ligase: IM816_15250.
- Pyruvate <=> Mercaptopyruvate. Mercaptopyruvate + Thioredoxin <=> Hydrogen sulfide + Pyruvate + Thioredoxin disulfide (R03105, EC 2.8.1.2). Catalysed by thiosulfate/3-mercaptopyruvate sulfurtransferase: IM816_04040.
- Pyruvate <=> Acetate. Pyruvate + Ubiquinone + H2O <=> Acetate + Ubiquinol + CO2 (R03145, EC 1.2.5.1). Catalysed by pyruvate dehydrogenase (quinone): poxB (IM816_15775).
- 3-Sulfinylpyruvate <=> 3-Sulfino-L-alanine. 3-Sulfino-L-alanine + 2-Oxoglutarate <=> 3-Sulfinylpyruvate + L-Glutamate (R02619, EC 2.6.1.1). Catalysed by aspartate aminotransferase: IM816_07050.
- Mercaptopyruvate <=> L-Cysteine. L-Cysteine + 2-Oxoglutarate <=> Mercaptopyruvate + Glutamate (R00896, EC 2.6.1.1). Catalysed by aspartate aminotransferase: IM816_07050.
- Phosphoenolpyruvate <=> Pyruvate. Nucleoside triphosphate + Pyruvate <=> NDP + Phosphoenolpyruvate (R02320, EC 2.7.1.40). Catalysed by pyruvate kinase: pyk.
- 2-Oxoglutarate <=> Succinyl-CoA. 2-Oxoglutarate + CoA + NAD+ <=> Succinyl-CoA + CO2 + NADH + H+ (R08549, EC 1.2.1.105). Catalysed by 2-oxoglutarate dehydrogenase E1 component: IM816_10790; dihydrolipoyl dehydrogenase: lpdA; 2-oxoglutarate dehydrogenase E2 component (dihydrolipoamide succinyltransferase): odhB.
- 5'-Methylthioadenosine <=> 5'-S-Methyl-5'-thioinosine. 5'-Methylthioadenosine + H2O <=> 5'-S-Methyl-5'-thioinosine + Ammonia (R09660, EC 3.5.4.31). Catalysed by 5-methylthioadenosine/S-adenosylhomocysteine deaminase: IM816_12015.
- 5'-S-Methyl-5'-thioinosine <=> S-Methyl-5-thio-D-ribose 1-phosphate. 5'-S-Methyl-5'-thioinosine + Orthophosphate <=> Hypoxanthine + S-Methyl-5-thio-D-ribose 1-phosphate (R09668, EC 2.4.2.44). Catalysed by 5'-methylthioinosine phosphorylase: IM816_07480.
- 2-Methylprop-2-enoyl-CoA <=> (S)-3-Hydroxyisobutyryl-CoA. 2-Methylprop-2-enoyl-CoA + H2O <=> (S)-3-Hydroxyisobutyryl-CoA (R04224, EC 4.2.1.17). Catalysed by 3-hydroxyacyl-CoA dehydrogenase / enoyl-CoA hydratase / 3-hydroxybutyryl-CoA epimerase: IM816_07385.
- (S)-3-Hydroxyisobutyrate <=> (S)-Methylmalonate semialdehyde. (S)-3-Hydroxyisobutyrate + NAD+ <=> (S)-Methylmalonate semialdehyde + NADH + H+ (R05066, EC 1.1.1.31). Catalysed by 3-hydroxyisobutyrate dehydrogenase: IM816_00855, IM816_09500.
- (S)-Methylmalonate semialdehyde <=> Propanoyl-CoA. (S)-Methylmalonate semialdehyde + CoA + NAD+ <=> Propanoyl-CoA + CO2 + NADH + H+ (R00935, EC 1.2.1.27). Catalysed by malonate-semialdehyde dehydrogenase (acetylating) / methylmalonate-semialdehyde dehydrogenase: IM816_15040.
- (S)-Methylmalonate semialdehyde <=> Methylmalonate. (S)-Methylmalonate semialdehyde + NAD+ + H2O <=> Methylmalonate + NADH + H+ (R03869, EC 1.2.1.3). Catalysed by aldehyde dehydrogenase (NAD+): IM816_06295, IM816_12290.
- (S)-Methylmalonate semialdehyde <=> L-3-Aminoisobutanoate. L-3-Aminoisobutanoate + 2-Oxoglutarate <=> (S)-Methylmalonate semialdehyde + L-Glutamate (R04188, EC 2.6.1.22). Catalysed by 4-aminobutyrate aminotransferase / (S)-3-amino-2-methylpropionate transaminase / 5-aminovalerate transaminase: IM816_14030.
- 2-Methylpropanoyl-CoA <=> [Dihydrolipoyllysine-residue (2-methylpropanoyl)transferase] S-(2-methylpropanoyl)dihydrolipoyllysine. 2-Methylpropanoyl-CoA + Enzyme N6-(dihydrolipoyl)lysine <=> CoA + [Dihydrolipoyllysine-residue (2-methylpropanoyl)transferase] S-(2-methylpropanoyl)dihydrolipoyllysine (R02662, EC 2.3.1.168). Catalysed by 2-oxoisovalerate dehydrogenase E2 component (dihydrolipoyl transacylase): IM816_14695.
- Phenylpyruvate <=> 2-Hydroxyphenylacetate. Phenylpyruvate + Oxygen <=> 2-Hydroxyphenylacetate + CO2 (R01372, EC 1.13.11.27). Catalysed by 4-hydroxyphenylpyruvate dioxygenase: hppD.
- 2-Phenylacetamide <=> Phenylacetic acid. 2-Phenylacetamide + H2O <=> Phenylacetic acid + Ammonia (R02540, EC 3.5.1.4). Catalysed by amidase: IM816_06960, IM816_06965.
- 3-Fumarylpyruvate <=> Fumarate + Pyruvate. 3-Fumarylpyruvate + H2O <=> Fumarate + Pyruvate (R01085, EC 3.7.1.20). Catalysed by fumarylpyruvate hydrolase: IM816_02250.
- L-Phenylalanine <=> L-Tyrosine. Tetrahydrobiopterin + L-Phenylalanine + Oxygen <=> Dihydrobiopterin + L-Tyrosine + H2O (R01795, EC 1.14.16.1). Catalysed by phenylalanine-4-hydroxylase: IM816_18350.
- Mandelonitrile <=> Prunasin. Prunasin + H2O <=> Mandelonitrile + D-Glucose (R02558, EC 3.2.1.21). Catalysed by beta-glucosidase: bglX (IM816_00255), IM816_00465, IM816_09095, IM816_10540, bglX (IM816_10865).
- Prunasin <=> Amygdalin. Prunasin + D-Glucose <=> Amygdalin + H2O (R02985, EC 3.2.1.21). Catalysed by beta-glucosidase: bglX, IM816_00465, IM816_09095, IM816_10540.
- Isoquercitrin <=> Rutin. Rutin + H2O <=> Isoquercitrin + beta-L-Rhamnose (R13063, EC 3.2.1.40). Catalysed by alpha-L-rhamnosidase: IM816_01375.
- Quercetin <=> Isoquercitrin. Isoquercitrin + H2O <=> Quercetin + beta-D-Glucose (R13065, EC 3.2.1.21). Catalysed by beta-glucosidase: bglX, IM816_00465, IM816_09095, IM816_10540.
- Itaconate <=> Itaconyl-CoA. ATP + Itaconate + CoA <=> ADP + Orthophosphate + Itaconyl-CoA (R02404, EC 6.2.1.5). Catalysed by succinyl-CoA synthetase alpha subunit: sucD; succinyl-CoA synthetase beta subunit: sucC.
- 2-Aminomuconate <=> gamma-Oxalocrotonate. 2-Aminomuconate + H2O <=> gamma-Oxalocrotonate + Ammonia (R03887, EC 3.5.99.5). Catalysed by 2-aminomuconate deaminase: IM816_12165.
- 2-Deoxy-5-keto-D-gluconic acid 6-phosphate <=> 2-Deoxy-5-keto-D-gluconic acid. 2-Deoxy-5-keto-D-gluconic acid + ATP <=> 2-Deoxy-5-keto-D-gluconic acid 6-phosphate + ADP (R05661, EC 2.7.1.92). Catalysed by 5-dehydro-2-deoxygluconokinase: iolC (IM816_15020).
- D-Fructose 6-phosphate <=> D-Fructose 1,6-bisphosphate. Diphosphate + D-Fructose 6-phosphate <=> Orthophosphate + D-Fructose 1,6-bisphosphate (R00764, EC 2.7.1.90). Catalysed by ATP-dependent phosphofructokinase / diphosphate-dependent phosphofructokinase: IM816_15905.
- GTP <=> GMP. GTP + H2O <=> GMP + Diphosphate (R00426, EC 3.6.1.9). Catalysed by nucleoside triphosphate diphosphatase: mazG.
- GTP <=> Guanosine 3'-diphosphate 5'-triphosphate. ATP + GTP <=> AMP + Guanosine 3'-diphosphate 5'-triphosphate (R00429, EC 2.7.6.5). Catalysed by GTP pyrophosphokinase: IM816_13190; GTP diphosphokinase / guanosine-3',5'-bis(diphosphate) 3'-diphosphatase: IM816_16035.
- Guanosine 3'-diphosphate 5'-triphosphate <=> Guanosine 3',5'-bis(diphosphate). Guanosine 3'-diphosphate 5'-triphosphate + H2O <=> Guanosine 3',5'-bis(diphosphate) + Orthophosphate (R03409, EC 3.6.1.11, 3.6.1.40). Catalysed by exopolyphosphatase / guanosine-5'-triphosphate,3'-diphosphate pyrophosphatase: IM816_10995.
- Guanosine 3',5'-bis(diphosphate) <=> GDP. Guanosine 3',5'-bis(diphosphate) + H2O <=> GDP + Diphosphate (R00336, EC 3.1.7.2). Catalysed by GTP diphosphokinase / guanosine-3',5'-bis(diphosphate) 3'-diphosphatase: IM816_16035.
- GDP <=> GTP. GTP + Pyruvate <=> GDP + Phosphoenolpyruvate (R00430, EC 2.7.1.40). Catalysed by pyruvate kinase: pyk.
- Guanine <=> GMP. GMP + Diphosphate <=> Guanine + 5-Phospho-alpha-D-ribose 1-diphosphate (R01229, EC 2.4.2.8). Catalysed by hypoxanthine phosphoribosyltransferase: IM816_07475.
- Xanthine <=> Xanthosine 5'-phosphate. Xanthosine 5'-phosphate + Diphosphate <=> Xanthine + 5-Phospho-alpha-D-ribose 1-diphosphate (R02142, EC 2.4.2.8). Catalysed by hypoxanthine phosphoribosyltransferase: IM816_07475.
- Xanthosine 5'-phosphate <=> Xanthosine. Xanthosine 5'-phosphate + H2O <=> Xanthosine + Orthophosphate (R02719, EC 3.1.3.5). Catalysed by 5'-nucleotidase: IM816_12595; 5'/3'-nucleotidase: surE.
- dGTP <=> dGMP. dGTP + H2O <=> dGMP + Diphosphate (R01855, EC 3.6.1.-). Catalysed by XTP/dITP diphosphohydrolase: rdgB (IM816_02160).
- Deoxyguanosine <=> dGMP. dGMP + H2O <=> Deoxyguanosine + Orthophosphate (R01968, EC 3.1.3.5). Catalysed by 5'-nucleotidase: IM816_12595; 5'/3'-nucleotidase: surE.
- Dihydrofolate <=> Folate. Dihydrofolate + NAD+ <=> Folate + NADH + H+ (R02235, EC 1.5.1.3). Catalysed by dihydrofolate reductase: IM816_12795.
- Folate <=> Tetrahydrofolate. Tetrahydrofolate + 2 NAD+ <=> Folate + 2 NADH + 2 H+ (R00937, EC 1.5.1.3). Catalysed by dihydrofolate reductase: IM816_12795.
- Folinic acid <=> 5,10-Methenyltetrahydrofolate. ATP + Folinic acid + H+ <=> ADP + Orthophosphate + 5,10-Methenyltetrahydrofolate (R02301, EC 6.3.3.2). Catalysed by 5-formyltetrahydrofolate cyclo-ligase: IM816_02105.
- Tetrahydrofolate <=> 10-Formyltetrahydrofolate. L-Methionyl-tRNA + 10-Formyltetrahydrofolate <=> Tetrahydrofolate + N-Formylmethionyl-tRNA (R03940, EC 2.1.2.9). Catalysed by methionyl-tRNA formyltransferase: IM816_17620.
- Tetrahydrofolate <=> 5,10-Methenyltetrahydrofolate. 5'-Phosphoribosylglycinamide + 5,10-Methenyltetrahydrofolate + H2O <=> 5'-Phosphoribosyl-N-formylglycinamide + Tetrahydrofolate (R04326, EC 2.1.2.2). Catalysed by phosphoribosylglycinamide formyltransferase 1: IM816_14200.
- Folate <=> Tetrahydrofolate. Tetrahydrofolate + 2 NADP+ <=> Folate + 2 NADPH + 2 H+ (R00940, EC 1.5.1.3). Catalysed by dihydrofolate reductase: IM816_12795.
- Dihydrofolate <=> Folate. Dihydrofolate + NADP+ <=> Folate + NADPH + H+ (R02236, EC 1.5.1.3). Catalysed by dihydrofolate reductase: IM816_12795.
- Thiosulfate <=> Sulfite. Thiosulfate + Cyanide ion <=> Sulfite + Thiocyanate (R01931, EC 2.8.1.1). Catalysed by thiosulfate/3-mercaptopyruvate sulfurtransferase: IM816_04040.
- P1,P4-Bis(5'-adenosyl)tetraphosphate <=> ADP. P1,P4-Bis(5'-adenosyl)tetraphosphate + H2O <=> 2 ADP (R00125, EC 3.6.1.41). Catalysed by bis(5'-nucleosyl)-tetraphosphatase (symmetrical): IM816_15210.
- AMP <=> Adenine. AMP + H2O <=> Adenine + D-Ribose 5-phosphate (R00182, EC 3.2.2.4). Catalysed by AMP nucleosidase: IM816_16855; pyrimidine/purine-5'-nucleotide nucleosidase: IM816_04920.
- AMP <=> Adenosine. ATP + Adenosine <=> ADP + AMP (R00185, EC 2.7.1.20). Catalysed by adenosine kinase: IM816_15805.
- Adenosine <=> Adenine. Adenosine + Orthophosphate <=> Adenine + alpha-D-Ribose 1-phosphate (R01561, EC 2.4.2.1). Catalysed by purine-nucleoside/S-methyl-5'-thioadenosine phosphorylase / adenosine deaminase: pgeF.
- AMP <=> Adenine. AMP + Diphosphate <=> Adenine + 5-Phospho-alpha-D-ribose 1-diphosphate (R00190, EC 2.4.2.7). Catalysed by adenine phosphoribosyltransferase: IM816_03115.
- ATP <=> AMP. ATP + H2O <=> AMP + Diphosphate (R00087, EC 3.6.1.9). Catalysed by nucleoside triphosphate diphosphatase: mazG.
- dATP <=> dADP. dATP + Pyruvate <=> dADP + Phosphoenolpyruvate (R01138, EC 2.7.1.40). Catalysed by pyruvate kinase: pyk.
- dADP <=> dAMP. ATP + dAMP <=> ADP + dADP (R01547, EC 2.7.4.3). Catalysed by adenylate kinase: IM816_15900.
- dAMP <=> Deoxyadenosine. dAMP + H2O <=> Deoxyadenosine + Orthophosphate (R02088, EC 3.1.3.5). Catalysed by 5'-nucleotidase: IM816_12595; 5'/3'-nucleotidase: surE.
- L-Methionine <=> L-Methionine S-oxide. L-Methionine + Thioredoxin disulfide + H2O <=> L-Methionine S-oxide + Thioredoxin (R02025, EC 1.8.4.14). Catalysed by L-methionine (R)-S-oxide reductase: IM816_01805.
- Cob(I)yrinate a,c diamide <=> Adenosyl cobyrinate a,c diamide. Cob(I)yrinate a,c diamide + ATP <=> Adenosyl cobyrinate a,c diamide + Triphosphate (R05220, EC 2.5.1.17). Catalysed by cob(I)alamin adenosyltransferase: IM816_15180; cob(I)alamin adenosyltransferase: cobO.
- 1-(5'-Phosphoribosyl)-5-amino-4-imidazolecarboxamide <=> 5-Amino-4-imidazolecarboxyamide. 1-(5'-Phosphoribosyl)-5-amino-4-imidazolecarboxamide + Diphosphate <=> 5-Amino-4-imidazolecarboxyamide + 5-Phospho-alpha-D-ribose 1-diphosphate (R04378, EC 2.4.2.7). Catalysed by adenine phosphoribosyltransferase: IM816_03115.
- IMP <=> Hypoxanthine. IMP + Diphosphate <=> Hypoxanthine + 5-Phospho-alpha-D-ribose 1-diphosphate (R01132, EC 2.4.2.8). Catalysed by hypoxanthine phosphoribosyltransferase: IM816_07475.
- Dimethylallyl diphosphate <=> tRNA containing 6-isopentenyladenosine. Dimethylallyl diphosphate + tRNA adenine <=> Diphosphate + tRNA containing 6-isopentenyladenosine (R01122, EC 2.5.1.75). Catalysed by tRNA dimethylallyltransferase: miaA (IM816_11065).
